One subsystem of The Consensus Genome-Scale Metabolic Model of Yeast (hongzhonglu/digital_cell_course), a genome-scale metabolic model of Saccharomyces cerevisiae S288C: 14 reactions and 17 genes.

reaction | equation | compartment | EC | gene rule | PMID
pyruvate decarboxylase (aldedyde-forming) | 2-oxobutanoate + H+ → carbon dioxide + propanal | cytoplasm | 4.1.1.1 | PDC6 [YGR087C] or PDC1 [YLR044C] or PDC5 [YLR134W] | -
aldehyde dehydrogenase (1-propanol, NAD) | H+ + NADH + propanal → NAD + propanol | cytoplasm | 1.1.1.-, 1.1.1.1, 1.1.1.284 | ADH5 [YBR145W] or SFA1 [YDL168W] or ADH1 [YOL086C] | -
aldehyde dehydrogenase (1-propanol, NADP) | H+ + NADPH + propanal → NADP(+) + propanol | cytoplasm | 1.1.1.-, 1.1.1.2 | ADH7 [YCR105W] or YPR1 [YDR368W] or ADH6 [YMR318C] | -
aldehyde dehydrogenase (1-propanol, NAD) | H+ + NADH + propanal → NAD + propanol | mitochondrion | 1.1.1.1 | ADH4 [YGL256W] or ADH3 [YMR083W] | -
aldehyde dehydrogenase (methionol, NAD) | H+ + NADH + methional → NAD + methionol | cytoplasm | 1.1.1.-, 1.1.1.1, 1.1.1.284 | ADH5 [YBR145W] or SFA1 [YDL168W] or ADH1 [YOL086C] | -
aldehyde dehydrogenase (methionol, NAD) | H+ + NADH + methional → NAD + methionol | mitochondrion | 1.1.1.1 | ADH4 [YGL256W] or ADH3 [YMR083W] | -
aldehyde dehydrogenase (methionol, NADP) | H+ + NADPH + methional → NADP(+) + methionol | cytoplasm | 1.1.1.-, 1.1.1.2 | ADH7 [YCR105W] or YPR1 [YDR368W] or ADH6 [YMR318C] | -
pyruvate decarboxylase (hydroxy-phenyl) | 3-(4-hydroxyphenyl)pyruvate + H+ → carbon dioxide + (4-hydroxyphenyl)acetaldehyde | cytoplasm | 4.1.1.1 | PDC6 [YGR087C] or PDC1 [YLR044C] or PDC5 [YLR134W] | -
aldehyde dehydrogenase (tyrosol, NAD) | H+ + NADH + (4-hydroxyphenyl)acetaldehyde → NAD + tyrosol | cytoplasm | 1.1.1.-, 1.1.1.1, 1.1.1.284 | ADH5 [YBR145W] or SFA1 [YDL168W] or ADH1 [YOL086C] | -
aldehyde dehydrogenase (tyrosol, NADP) | H+ + NADPH + (4-hydroxyphenyl)acetaldehyde → NADP(+) + tyrosol | cytoplasm | 1.1.1.-, 1.1.1.2 | ADH7 [YCR105W] or YPR1 [YDR368W] or ADH6 [YMR318C] | -
aldehyde dehydrogenase (tyrosol, NAD) | H+ + NADH + (4-hydroxyphenyl)acetaldehyde → NAD + tyrosol | mitochondrion | 1.1.1.1 | ADH4 [YGL256W] or ADH3 [YMR083W] | -
short-chain-fatty-acid-CoA ligase (propionate) | ATP + coenzyme A + propionate ⇌ AMP + diphosphate + propionyl-CoA | peroxisome | 6.2.1.3 | FAA1 [YOR317W] or FAA2 [YER015W] or FAA3 [YIL009W] or FAA4 [YMR246W] | -
isobutyraldehyde dehydrogenase, c | H2O + isobutyraldehyde + NAD ⇌ 2 H+ + NADH + isobutyrate | cytoplasm | 1.2.1.3 | ALD4 [YOR374W] or ALD6 [YPL061W] | -
2-methylbutanal dehydrogenase, c | 2-methylbutanal + H2O + NAD ⇌ 2 H+ + NADH + 2-methylbutyrate | cytoplasm | 1.2.1.3 | ALD4 [YOR374W] or ALD6 [YPL061W] | -

Genes: PDC6, PDC1, PDC5, ADH5, SFA1, ADH1, ADH4, ADH3, ADH7, YPR1, ADH6, FAA1, FAA2, FAA3, FAA4, ALD4, ALD6

Subsystem: Fatty acid ester pathway